A KEGG organism pathway
Organism: Mycobacterium vicinigordonae (Prokaryotes > Bacteria > Actinomycetota > Mycobacterium) (part 8 of 9)
Genes are placed on KEGG's reference pathway by orthology. The organism may not use every step.

[Further reactions]
  alpha,alpha'-Trehalose 6-phosphate <=> alpha,alpha-Trehalose. alpha,alpha'-Trehalose 6-phosphate + H2O <=> alpha,alpha-Trehalose + Orthophosphate (R02778, EC 3.1.3.12). Catalysed by trehalose 6-phosphate phosphatase: otsB (H0P51_05755).
  Cellobiose <=> D-Glucose. Cellobiose + H2O <=> 2 D-Glucose (R00306, EC 3.2.1.21). Catalysed by beta-glucosidase: H0P51_02325.
  Cellulose <=> Cellodextrin. Cellulose + H2O <=> Cellulose + Cellodextrin (R11307, EC 3.2.1.4). Catalysed by endoglucanase: H0P51_00715.
  Cellodextrin <=> Cellobiose. Cellodextrin + (n-2) H2O <=> (n-2) D-Glucose + Cellobiose (R02887, EC 3.2.1.21). Catalysed by beta-glucosidase: H0P51_02325.
  Cellodextrin <=> Cellobiose (R11308, EC 3.2.1.4). Catalysed by endoglucanase: H0P51_00715.
  beta-D-Glucoside <=> D-Glucose. beta-D-Glucoside + H2O <=> D-Glucose + ROH (R03527, EC 3.2.1.21). Catalysed by beta-glucosidase: H0P51_02325.
  D-Glucuronolactone <=> D-Glucarate. D-Glucuronolactone + NAD+ + 2 H2O <=> D-Glucarate + NADH + H+ (R02957, EC 1.2.1.3). Catalysed by aldehyde dehydrogenase (NAD+): H0P51_01890, H0P51_02700, H0P51_07370, H0P51_09600, H0P51_13710, H0P51_14010, H0P51_19600, H0P51_21470, H0P51_21975, H0P51_23240, H0P51_25135.
  O-Succinyl-L-homoserine <=> 2-Oxobutanoate. O-Succinyl-L-homoserine + H2O <=> 2-Oxobutanoate + Succinate + Ammonia (R00999, EC 2.5.1.48). Catalysed by cystathionine gamma-synthase: H0P51_22365.
  O-Succinyl-L-homoserine <=> L-Homocysteine. O-Succinyl-L-homoserine + Hydrogen sulfide <=> L-Homocysteine + Succinate (R01288, EC 2.5.1.48, 2.5.1.-). Catalysed by cystathionine gamma-synthase: H0P51_22365; O-succinylhomoserine sulfhydrylase: H0P51_03550.
  Adenosyl cobyrinate hexaamide <=> Adenosyl cobinamide. Adenosyl cobyrinate hexaamide + (R)-1-Aminopropan-2-ol <=> Adenosyl cobinamide + H2O (R05226, EC 3.5.1.90). Catalysed by adenosylcobinamide hydrolase: H0P51_08660.
  Indole-3-acetaldehyde <=> Indole-3-acetate. Indole-3-acetaldehyde + NAD+ + H2O <=> Indole-3-acetate + NADH + H+ (R02678, EC 1.2.1.3). Catalysed by aldehyde dehydrogenase (NAD+): H0P51_01890, H0P51_02700, H0P51_07370, H0P51_09600, H0P51_13710, H0P51_14010, H0P51_19600, H0P51_21470, H0P51_21975, H0P51_23240, H0P51_25135.
  (Indol-3-yl)acetamide <=> Indole-3-acetate. (Indol-3-yl)acetamide + H2O <=> Indole-3-acetate + Ammonia (R03096, EC 3.5.1.4). Catalysed by amidase: H0P51_00765, H0P51_04640, H0P51_10120, H0P51_18530, H0P51_20900.
  3,4-Dihydroxyphenylacetaldehyde <=> 3,4-Dihydroxyphenylacetate. 3,4-Dihydroxyphenylacetaldehyde + NAD+ + H2O <=> 3,4-Dihydroxyphenylacetate + NADH + H+ (R03300, EC 1.2.1.39). Catalysed by phenylacetaldehyde dehydrogenase: H0P51_01260, H0P51_22695.
  3-Hydroxyanthranilate <=> Cinnavalininate. 2 3-Hydroxyanthranilate + 4 Oxygen <=> Cinnavalininate + 2 Superoxide + 2 Hydrogen peroxide + 2 H+ (R02670, EC 1.11.1.21, 1.11.1.6). Catalysed by catalase: H0P51_04670, H0P51_24440, H0P51_26695; catalase-peroxidase: katG.
  Nicotinate D-ribonucleotide <=> Nicotinate. Nicotinate D-ribonucleotide + Diphosphate + ADP + Orthophosphate <=> Nicotinate + 5-Phospho-alpha-D-ribose 1-diphosphate + ATP + H2O + H+ (R01724, EC 6.3.4.21). Catalysed by nicotinate phosphoribosyltransferase: H0P51_20285.
  Nicotinate <=> Nicotinamide. Nicotinamide + H2O <=> Nicotinate + Ammonia (R01268, EC 3.5.1.19). Catalysed by nicotinamidase/pyrazinamidase: H0P51_16240.
  Nicotinate D-ribonucleotide <=> Deamino-NAD+. Deamino-NAD+ + H2O <=> AMP + Nicotinate D-ribonucleotide (R03004, EC 3.6.1.22, 3.6.1.9). Catalysed by NAD+ diphosphatase: nudC (H0P51_06765); nucleoside triphosphate diphosphatase: H0P51_02335, H0P51_22815.
  Nicotinate D-ribonucleoside <=> Nicotinate. Nicotinate D-ribonucleoside + Orthophosphate <=> Nicotinate + alpha-D-Ribose 1-phosphate + H+ (R02295, EC 2.4.2.1). Catalysed by purine-nucleoside phosphorylase: H0P51_06060.
  NAD+ <=> NADP+. ATP + NAD+ <=> ADP + NADP+ (R00104, EC 2.7.1.23). Catalysed by NAD+ kinase: H0P51_13450.
  NAD+ <=> NADP+. NADPH + NAD+ <=> NADP+ + NADH (R00112, EC 1.6.1.1). Catalysed by NAD(P) transhydrogenase: sthA (H0P51_11035).
  NAD+ <=> Nicotinamide. NAD+ + Histone N6-acetyl-L-lysine + H2O <=> Nicotinamide + Histone-L-lysine + O-Acetyl-ADP-ribose + H+ (R10633, EC 2.3.1.286). Catalysed by NAD-dependent protein deacetylase/lipoamidase: H0P51_21735.
  NAD+ <=> Nicotinamide. NAD+ + Protein N6-acetyl-L-lysine + H2O <=> Nicotinamide + Protein lysine + O-Acetyl-ADP-ribose + H+ (R10634, EC 2.3.1.286). Catalysed by NAD-dependent protein deacetylase/lipoamidase: H0P51_21735.
  NAD+ <=> NADP+. NADPH + NAD+ + H+ <=> NADP+ + NADH + H+ (R13176, EC 7.1.1.1). Catalysed by proton-translocating NAD(P)+ transhydrogenase subunit alpha: H0P51_02045, H0P51_02050; proton-translocating NAD(P)+ transhydrogenase subunit beta: H0P51_02055.
  dGDP <=> dGTP. dGTP + Pyruvate <=> dGDP + Phosphoenolpyruvate (R01858, EC 2.7.1.40). Catalysed by pyruvate kinase: pyk.
  dGDP <=> dGMP. ATP + dGMP <=> ADP + dGDP (R02090, EC 2.7.4.8). Catalysed by guanylate kinase: gmk.
  dCDP <=> dCMP. ATP + dCMP <=> ADP + dCDP (R01665, EC 2.7.4.25). Catalysed by CMP/dCMP kinase: H0P51_13510.
  4-Methyl-2-oxopentanoate <=> L-Leucine. L-Leucine + H2O + NAD+ <=> 4-Methyl-2-oxopentanoate + Ammonia + NADH + H+ (R01088, EC 1.4.1.9). Catalysed by leucine dehydrogenase: H0P51_10275.
  Links Enzyme N6-(lipoyl)lysine + 4-Methyl-2-oxopentanoate and [Dihydrolipoyllysine-residue (2-methylpropanoyl)transferase] S-(3-methylbutanoyl)dihydrolipoyllysine. 4-Methyl-2-oxopentanoate + Enzyme N6-(lipoyl)lysine <=> [Dihydrolipoyllysine-residue (2-methylpropanoyl)transferase] S-(3-methylbutanoyl)dihydrolipoyllysine + CO2 (R01702, EC 1.2.4.4). Catalysed by 2-oxoisovalerate dehydrogenase E1 component subunit alpha: H0P51_10285; 2-oxoisovalerate dehydrogenase E1 component subunit beta: H0P51_10290; 2-oxoisovalerate dehydrogenase E1 component: H0P51_08525.
  L-Alanine <=> Pyruvate. L-Alanine + NAD+ + H2O <=> Pyruvate + Ammonia + NADH + H+ (R00396, EC 1.4.1.1). Catalysed by alanine dehydrogenase: ald (H0P51_10705).
  L-Alanine <=> D-Alanine (R00401, EC 5.1.1.1). Catalysed by alanine racemase: H0P51_05555.
  Formate <=> CO2. Formate + NAD+ <=> H+ + CO2 + NADH (R00519, EC 1.17.1.9). Catalysed by formate dehydrogenase: H0P51_02820, H0P51_04665; formate dehydrogenase major subunit: H0P51_01010, H0P51_01015; formate dehydrogenase iron-sulfur subunit: H0P51_01020.
  Formyl-CoA <=> Oxalyl-CoA. Oxalyl-CoA <=> Formyl-CoA + CO2 (R01908, EC 4.1.1.8). Catalysed by oxalyl-CoA decarboxylase: oxc (H0P51_01645).
  L-Citrulline <=> L-Arginine. L-Arginine + H2O <=> L-Citrulline + Ammonia (R00552, EC 3.5.3.6). Catalysed by arginine deiminase: arcA (H0P51_23060).
  4-Guanidinobutanamide <=> 4-Guanidinobutanoate. 4-Guanidinobutanamide + H2O <=> 4-Guanidinobutanoate + Ammonia (R03180, EC 3.5.1.4). Catalysed by amidase: H0P51_00765, H0P51_04640, H0P51_10120, H0P51_18530, H0P51_20900.
  Indole <=> L-Tryptophan. L-Serine + Indole <=> L-Tryptophan + H2O (R00674, EC 4.2.1.20). Catalysed by tryptophan synthase alpha chain: H0P51_13050; tryptophan synthase beta chain: trpB.
  Pyridoxal phosphate <=> Pyridoxamine phosphate. Pyridoxamine phosphate + H2O + Oxygen <=> Pyridoxal phosphate + Ammonia + Hydrogen peroxide (R00277, EC 1.4.3.5). Catalysed by pyridoxamine 5'-phosphate oxidase: pdxH.
  D-Gluconic acid <=> D-Glucono-1,5-lactone. D-Glucono-1,5-lactone + H2O <=> D-Gluconic acid (R01519, EC 3.1.1.17). Catalysed by gluconolactonase: H0P51_08470, H0P51_16695.
  D-Gluconic acid <=> 6-Phospho-D-gluconate. ATP + D-Gluconic acid <=> ADP + 6-Phospho-D-gluconate (R01737, EC 2.7.1.12). Catalysed by gluconokinase: H0P51_16250.
  O-Phospho-L-serine <=> L-Cysteine. O-Phospho-L-serine + Hydrogen sulfide <=> L-Cysteine + Orthophosphate (R07274, EC 2.5.1.47). Catalysed by cysteine synthase: cysK.
  Tryptamine <=> Indole-3-acetaldehyde. Tryptamine + H2O + Oxygen <=> Indole-3-acetaldehyde + Ammonia + Hydrogen peroxide (R02173, EC 1.4.3.4). Catalysed by monoamine oxidase: H0P51_07015, H0P51_22105, H0P51_27005.
  Androstenedione <=> Androsta-1,4-diene-3,17-dione. Androstenedione + Acceptor <=> Androsta-1,4-diene-3,17-dione + Reduced acceptor (R09884, EC 1.3.99.4). Catalysed by 3-oxosteroid 1-dehydrogenase: H0P51_00565, H0P51_06215, H0P51_14395, H0P51_17945, H0P51_24505, H0P51_25615.
  Androsta-1,4-diene-3,17-dione <=> 9alpha-Hydroxyandrosta-1,4-diene-3,17-dione. Androsta-1,4-diene-3,17-dione + 2 Reduced ferredoxin + 2 H+ + Oxygen <=> 9alpha-Hydroxyandrosta-1,4-diene-3,17-dione + 2 Oxidized ferredoxin + H2O (R09860, EC 1.14.15.30). Catalysed by 3-ketosteroid 9alpha-monooxygenase subunit A: H0P51_05885, H0P51_17940, H0P51_25550; 3-ketosteroid 9alpha-monooxygenase subunit B: H0P51_25880.
  3-Hydroxy-9,10-secoandrosta-1,3,5(10)-triene-9,17-dione <=> 3,4-Dihydroxy-9,10-secoandrosta-1,3,5(10)-triene-9,17-dione. 3-Hydroxy-9,10-secoandrosta-1,3,5(10)-triene-9,17-dione + Reduced FMN + Oxygen <=> 3,4-Dihydroxy-9,10-secoandrosta-1,3,5(10)-triene-9,17-dione + FMN + H2O (R09819, EC 1.14.14.12). Catalysed by 3-hydroxy-9,10-secoandrosta-1,3,5(10)-triene-9,17-dione monooxygenase: H0P51_00420, H0P51_06925, H0P51_16725, H0P51_17850, H0P51_25875; 3-hydroxy-9,10-secoandrosta-1,3,5(10)-triene-9,17-dione monooxygenase reductase component: H0P51_25860.
  3,4-Dihydroxy-9,10-secoandrosta-1,3,5(10)-triene-9,17-dione <=> 3-Hydroxy-5,9,17-trioxo-4,5:9,10-disecoandrosta-1(10),2-dien-4-oate. 3,4-Dihydroxy-9,10-secoandrosta-1,3,5(10)-triene-9,17-dione + Oxygen <=> 3-Hydroxy-5,9,17-trioxo-4,5:9,10-disecoandrosta-1(10),2-dien-4-oate (R04597, EC 1.13.11.25). Catalysed by 3,4-dihydroxy-9,10-secoandrosta-1,3,5(10)-triene-9,17-dione 4,5-dioxygenase: H0P51_17855, H0P51_25865.
  3-Hydroxy-5,9,17-trioxo-4,5:9,10-disecoandrosta-1(10),2-dien-4-oate <=> 3-[(3aS,4S,7aS)-7a-Methyl-1,5-dioxo-octahydro-1H-inden-4-yl]propanoate. 3-Hydroxy-5,9,17-trioxo-4,5:9,10-disecoandrosta-1(10),2-dien-4-oate + H2O <=> 3-[(3aS,4S,7aS)-7a-Methyl-1,5-dioxo-octahydro-1H-inden-4-yl]propanoate + (2Z,4Z)-2-Hydroxyhexa-2,4-dienoate (R09883, EC 3.7.1.17). Catalysed by 4,5:9,10-diseco-3-hydroxy-5,9,17-trioxoandrosta-1(10),2-diene-4-oate hydrolase: H0P51_01140, H0P51_25870.
  3-[(3aS,4S,7aS)-7a-Methyl-1,5-dioxo-octahydro-1H-inden-4-yl]propanoate <=> 3-[(3aS,4S,7aS)-7a-Methyl-1,5-dioxo-octahydro-1H-inden-4-yl]propanoyl-CoA. ATP + 3-[(3aS,4S,7aS)-7a-Methyl-1,5-dioxo-octahydro-1H-inden-4-yl]propanoate + CoA <=> AMP + Diphosphate + 3-[(3aS,4S,7aS)-7a-Methyl-1,5-dioxo-octahydro-1H-inden-4-yl]propanoyl-CoA (R10769, EC 6.2.1.41). Catalysed by HIP---CoA ligase: H0P51_24020, H0P51_25765.
  Thymine <=> Thymidine. Thymidine + Orthophosphate <=> Thymine + 2-Deoxy-D-ribose 1-phosphate (R01570, EC 2.4.2.4). Catalysed by thymidine phosphorylase: H0P51_06015.
  dTTP <=> dTMP. dTTP + H2O <=> dTMP + Diphosphate (R11323, EC 3.6.1.9, 3.6.1.-). Catalysed by nucleoside triphosphate diphosphatase: H0P51_02335, H0P51_22815; nucleoside triphosphate pyrophosphatase: maf.
  7,8-Diaminononanoate <=> 8-Amino-7-(carboxyamino)nonanoate. 7,8-Diaminononanoate + CO2 <=> 8-Amino-7-(carboxyamino)nonanoate (R12933, EC 6.3.3.3). Catalysed by dethiobiotin synthetase: bioD.
  Pimeloyl-CoA <=> 6-Carboxyhex-2-enoyl-CoA. Pimeloyl-CoA + NAD+ <=> 6-Carboxyhex-2-enoyl-CoA + NADH + H+ (R05311, EC 1.3.1.62). Catalysed by pimeloyl-CoA dehydrogenase large subunit: H0P51_18870; pimeloyl-CoA dehydrogenase small subunit: H0P51_00750.
  3-Hydroxypimeloyl-CoA <=> 3-Oxopimeloyl-CoA. 3-Hydroxypimeloyl-CoA + NAD+ <=> 3-Oxopimeloyl-CoA + NADH + H+ (R05305, EC 1.1.1.35). Catalysed by 3-hydroxyacyl-CoA dehydrogenase / enoyl-CoA hydratase / 3-hydroxybutyryl-CoA epimerase: H0P51_23960.
  3-Oxopimeloyl-CoA <=> Glutaryl-CoA. 3-Oxopimeloyl-CoA + CoA <=> Glutaryl-CoA + Acetyl-CoA (R05586, EC 2.3.1.16). Catalysed by acetyl-CoA acyltransferase: H0P51_25685, H0P51_25735, H0P51_28040, H0P51_00680, H0P51_00825, H0P51_06515, H0P51_10650, H0P51_13900, H0P51_20635, H0P51_21065, H0P51_21795, H0P51_21970, H0P51_24305, H0P51_27760.
  Biotin <=> Biotinyl-5'-AMP. ATP + Biotin <=> Diphosphate + Biotinyl-5'-AMP (R01074, EC 6.3.4.15). Catalysed by BirA family transcriptional regulator, biotin operon repressor / biotin---[acetyl-CoA-carboxylase] ligase: H0P51_06220.
  Biotinyl-5'-AMP <=> Holo-[carboxylase]. Biotinyl-5'-AMP + Apo-[carboxylase] <=> AMP + Holo-[carboxylase] (R05145, EC 6.3.4.15). Catalysed by BirA family transcriptional regulator, biotin operon repressor / biotin---[acetyl-CoA-carboxylase] ligase: H0P51_06220.
  HCO3- <=> CO2. HCO3- + H+ <=> CO2 + H2O (R10092, EC 4.2.1.1). Catalysed by carbonic anhydrase: H0P51_06265, H0P51_20785, H0P51_25980.
  ADP-glucose <=> alpha-Maltose 1-phosphate. ADP-glucose + D-Glucose 1-phosphate <=> ADP + alpha-Maltose 1-phosphate (R11530, EC 2.4.1.342). Catalysed by alpha-maltose-1-phosphate synthase: glgA (H0P51_21380).
  alpha-Maltose 1-phosphate <=> Amylose. alpha-Maltose 1-phosphate + Amylose(n) <=> Orthophosphate + Amylose(n+2) (R09994, EC 2.4.99.16). Catalysed by starch synthase (maltosyl-transferring): H0P51_20300.
  Starch <=> Dextrin. Starch <=> Dextrin + Maltose (R02112, EC 3.2.1.1, 3.2.1.133). Catalysed by cyclomaltodextrinase / maltogenic alpha-amylase / neopullulanase: H0P51_14905; maltose alpha-D-glucosyltransferase / alpha-amylase: treS (H0P51_01675).
  Cyclomaltodextrin <=> Maltodextrin. Cyclomaltodextrin + H2O <=> Maltodextrin (R03122, EC 3.2.1.54). Catalysed by cyclomaltodextrinase / maltogenic alpha-amylase / neopullulanase: H0P51_14905.
  Maltodextrin <=> Maltose. Maltodextrin + H2O <=> Maltose (R11262, EC 3.2.1.1, 3.2.1.133). Catalysed by cyclomaltodextrinase / maltogenic alpha-amylase / neopullulanase: H0P51_14905; maltose alpha-D-glucosyltransferase / alpha-amylase: treS.
  Maltose <=> D-Glucose. Maltose + H2O <=> 2 D-Glucose (R00028, EC 3.2.1.20). Catalysed by alpha-glucosidase: H0P51_19210.
  Maltose <=> alpha,alpha-Trehalose (R01557, EC 5.4.99.16). Catalysed by maltose alpha-D-glucosyltransferase / alpha-amylase: treS.
  Maltose <=> D-Glucose. Amylose + n D-Glucose <=> n Maltose (R05196, EC 2.4.1.25). Catalysed by 4-alpha-glucanotransferase: malQ.
  Maltose <=> alpha-Maltose 1-phosphate. ATP + Maltose <=> ADP + alpha-Maltose 1-phosphate (R09945, EC 2.7.1.175). Catalysed by maltokinase: H0P51_01680.
  4a-Hydroxytetrahydrobiopterin <=> Dihydrobiopterin. 4a-Hydroxytetrahydrobiopterin <=> Dihydrobiopterin + H2O (R04734, EC 4.2.1.96). Catalysed by 4a-hydroxytetrahydrobiopterin dehydratase: H0P51_21680.
  Tetrahydrobiopterin <=> 7,8-Dihydrobiopterin. Tetrahydrobiopterin + NADP+ <=> 7,8-Dihydrobiopterin + NADPH + H+ (R11765, EC 1.5.1.3). Catalysed by dihydrofolate reductase: H0P51_10815.
  Naringenin <=> Naringenin 7-O-beta-D-glucoside. Naringenin 7-O-beta-D-glucoside + H2O <=> Naringenin + beta-D-Glucose (R13081, EC 3.2.1.21). Catalysed by beta-glucosidase: H0P51_02325.
  Tyramine <=> 4-Hydroxyphenylacetaldehyde. Tyramine + H2O + Oxygen <=> 4-Hydroxyphenylacetaldehyde + Ammonia + Hydrogen peroxide (R02382, EC 1.4.3.4). Catalysed by monoamine oxidase: H0P51_07015, H0P51_22105, H0P51_27005.
  Trehalose dimycolate <=> Mycolic acid. Trehalose dimycolate + H2O <=> Mycolic acid + Trehalose monomycolate (R13279). Catalysed by trehalose dimycolate hydrolase: H0P51_06065; trehalose dimycolate hydrolase: H0P51_05455.
  (S)-4-Hydroxymandelonitrile <=> Dhurrin. Dhurrin + H2O <=> (S)-4-Hydroxymandelonitrile + beta-D-Glucose (R10035, EC 3.2.1.21). Catalysed by beta-glucosidase: H0P51_02325.
  Sphinganine <=> Dihydroceramide. Dihydroceramide + H2O <=> Fatty acid + Sphinganine (R06518, EC 3.5.1.23). Catalysed by neutral ceramidase: H0P51_04965.
  Phytosphingosine <=> Phytoceramide. Phytoceramide + H2O <=> Fatty acid + Phytosphingosine (R06528, EC 3.5.1.23). Catalysed by neutral ceramidase: H0P51_04965.
  Reduced FMN <=> Dimethylbenzimidazole. Reduced FMN + Oxygen <=> Dimethylbenzimidazole + D-Erythrose 4-phosphate + H2O (R09083, EC 1.13.11.79). Catalysed by 5,6-dimethylbenzimidazole synthase: bluB (H0P51_03095).
  S-(Hydroxymethyl)glutathione <=> S-Formylglutathione. S-(Hydroxymethyl)glutathione + NAD+ <=> S-Formylglutathione + NADH + H+ (R06983, EC 1.1.1.284). Catalysed by S-(hydroxymethyl)glutathione dehydrogenase / alcohol dehydrogenase: H0P51_15980, H0P51_25170.
  Molybdoenzyme molybdenum cofactor <=> Guanylyl molybdenum cofactor. Molybdoenzyme molybdenum cofactor + GTP <=> Guanylyl molybdenum cofactor + Diphosphate (R11581, EC 2.7.7.77). Catalysed by molybdenum cofactor guanylyltransferase: H0P51_19105.
  Dopamine <=> 3,4-Dihydroxyphenylacetaldehyde. Dopamine + H2O + Oxygen <=> 3,4-Dihydroxyphenylacetaldehyde + Ammonia + Hydrogen peroxide (R04300, EC 1.4.3.4). Catalysed by monoamine oxidase: H0P51_07015, H0P51_22105, H0P51_27005.
  Dopamine <=> 3-Methoxytyramine. S-Adenosyl-L-methionine + Dopamine <=> S-Adenosyl-L-homocysteine + 3-Methoxytyramine (R04301, EC 2.1.1.6). Catalysed by catechol O-methyltransferase: H0P51_13485.
  3-Methoxytyramine <=> 3-Methoxy-4-hydroxyphenylacetaldehyde. 3-Methoxytyramine + H2O + Oxygen <=> 3-Methoxy-4-hydroxyphenylacetaldehyde + Hydrogen peroxide + Ammonia (R04890, EC 1.4.3.4). Catalysed by monoamine oxidase: H0P51_07015, H0P51_22105, H0P51_27005.
  Homovanillate <=> 3,4-Dihydroxyphenylacetate. S-Adenosyl-L-methionine + 3,4-Dihydroxyphenylacetate <=> S-Adenosyl-L-homocysteine + Homovanillate (R03304, EC 2.1.1.6). Catalysed by catechol O-methyltransferase: H0P51_13485.
  5-Oxoproline <=> L-Glutamate. ATP + 5-Oxoproline + 2 H2O <=> ADP + Orthophosphate + L-Glutamate (R00251, EC 3.5.2.9). Catalysed by 5-oxoprolinase (ATP-hydrolysing) subunit A: H0P51_25925.
  Propanoate <=> Propanoyl-CoA. ATP + Propanoate + CoA <=> AMP + Diphosphate + Propanoyl-CoA (R00925, EC 6.2.1.1). Catalysed by acetyl-CoA synthetase: acs.
  Propanoate <=> Propanoyl phosphate. ATP + Propanoate <=> ADP + Propanoyl phosphate (R01353, EC 2.7.2.1). Catalysed by acetate kinase: H0P51_03670.
  D-Tagatose 6-phosphate <=> D-Tagatose 1,6-bisphosphate. D-Tagatose 6-phosphate + ATP <=> D-Tagatose 1,6-bisphosphate + ADP (R03236, EC 2.7.1.11). Catalysed by 6-phosphofructokinase 2: H0P51_17770; ATP-dependent phosphofructokinase / diphosphate-dependent phosphofructokinase: H0P51_09320.
  D-Tagatose 6-phosphate <=> D-Tagatose 1,6-bisphosphate. CTP + D-Tagatose 6-phosphate <=> CDP + D-Tagatose 1,6-bisphosphate (R03237, EC 2.7.1.11). Catalysed by 6-phosphofructokinase 2: H0P51_17770.
  D-Tagatose 6-phosphate <=> D-Tagatose 1,6-bisphosphate. UTP + D-Tagatose 6-phosphate <=> UDP + D-Tagatose 1,6-bisphosphate (R03238, EC 2.7.1.11). Catalysed by 6-phosphofructokinase 2: H0P51_17770.
  D-Tagatose 6-phosphate <=> D-Tagatose 1,6-bisphosphate. ITP + D-Tagatose 6-phosphate <=> IDP + D-Tagatose 1,6-bisphosphate (R03239, EC 2.7.1.11). Catalysed by 6-phosphofructokinase 2: H0P51_17770.
  myo-Inositol 4-phosphate <=> myo-Inositol. myo-Inositol 4-phosphate + H2O <=> myo-Inositol + Orthophosphate (R01186, EC 3.1.3.25). Catalysed by myo-inositol-1(or 4)-monophosphatase: H0P51_11095, H0P51_13000.
  4-Aminobutyraldehyde <=> 4-Aminobutanoate. 4-Aminobutyraldehyde + NADP+ + H2O <=> 4-Aminobutanoate + NADPH + H+ (R01986, EC 1.2.1.3). Catalysed by aldehyde dehydrogenase (NAD+): H0P51_01890, H0P51_02700, H0P51_07370, H0P51_09600, H0P51_13710, H0P51_14010, H0P51_19600, H0P51_21470, H0P51_21975, H0P51_23240, H0P51_25135.
  4-Aminobutyraldehyde <=> 4-Aminobutanoate. 4-Aminobutyraldehyde + NAD+ + H2O <=> 4-Aminobutanoate + NADH + H+ (R02549, EC 1.2.1.3). Catalysed by aldehyde dehydrogenase (NAD+): H0P51_01890, H0P51_02700, H0P51_07370, H0P51_09600, H0P51_13710, H0P51_14010, H0P51_19600, H0P51_21470, H0P51_21975, H0P51_23240, H0P51_25135.
  L-Noradrenaline <=> 3,4-Dihydroxymandelaldehyde. L-Noradrenaline + H2O + Oxygen <=> 3,4-Dihydroxymandelaldehyde + Ammonia + Hydrogen peroxide (R02532, EC 1.4.3.4). Catalysed by monoamine oxidase: H0P51_07015, H0P51_22105, H0P51_27005.
  3,4-Dihydroxymandelaldehyde <=> L-Adrenaline. L-Adrenaline + H2O + Oxygen <=> 3,4-Dihydroxymandelaldehyde + Methylamine + Hydrogen peroxide (R02919, EC 1.4.3.4). Catalysed by monoamine oxidase: H0P51_07015, H0P51_22105, H0P51_27005.
  L-Adrenaline <=> L-Metanephrine. S-Adenosyl-L-methionine + L-Adrenaline <=> S-Adenosyl-L-homocysteine + L-Metanephrine (R02920, EC 2.1.1.6). Catalysed by catechol O-methyltransferase: H0P51_13485.
  L-Metanephrine <=> 3-Methoxy-4-hydroxyphenylglycolaldehyde. L-Metanephrine + H2O + Oxygen <=> 3-Methoxy-4-hydroxyphenylglycolaldehyde + Hydrogen peroxide + Methylamine (R04894, EC 1.4.3.4). Catalysed by monoamine oxidase: H0P51_07015, H0P51_22105, H0P51_27005.
  3,4-Dihydroxymandelaldehyde <=> 3,4-Dihydroxyphenylethyleneglycol. 3,4-Dihydroxyphenylethyleneglycol + NAD+ <=> 3,4-Dihydroxymandelaldehyde + NADH + H+ (R04880, EC 1.1.1.1). Catalysed by S-(hydroxymethyl)glutathione dehydrogenase / alcohol dehydrogenase: H0P51_15980, H0P51_25170; alcohol dehydrogenase, propanol-preferring: adhP, H0P51_14815, H0P51_22705.
  3,4-Dihydroxyphenylethyleneglycol <=> 3-Methoxy-4-hydroxyphenylethyleneglycol. S-Adenosyl-L-methionine + 3,4-Dihydroxyphenylethyleneglycol <=> S-Adenosyl-L-homocysteine + 3-Methoxy-4-hydroxyphenylethyleneglycol (R04881, EC 2.1.1.6). Catalysed by catechol O-methyltransferase: H0P51_13485.
  3,4-Dihydroxymandelate <=> 3-Methoxy-4-hydroxymandelate. S-Adenosyl-L-methionine + 3,4-Dihydroxymandelate <=> S-Adenosyl-L-homocysteine + 3-Methoxy-4-hydroxymandelate (R04887, EC 2.1.1.6). Catalysed by catechol O-methyltransferase: H0P51_13485.
  L-Noradrenaline <=> L-Normetanephrine. S-Adenosyl-L-methionine + L-Noradrenaline <=> S-Adenosyl-L-homocysteine + L-Normetanephrine (R02534, EC 2.1.1.6). Catalysed by catechol O-methyltransferase: H0P51_13485.
  L-Normetanephrine <=> 3-Methoxy-4-hydroxyphenylglycolaldehyde. L-Normetanephrine + H2O + Oxygen <=> 3-Methoxy-4-hydroxyphenylglycolaldehyde + Ammonia + Hydrogen peroxide (R04893, EC 1.4.3.4). Catalysed by monoamine oxidase: H0P51_07015, H0P51_22105, H0P51_27005.
  N-Methylhydantoin <=> N-Carbamoylsarcosine. ATP + N-Methylhydantoin + 2 H2O <=> ADP + Orthophosphate + N-Carbamoylsarcosine (R03187, EC 3.5.2.14). Catalysed by N-methylhydantoinase A: H0P51_20630.
  L-Glutamate 5-semialdehyde <=> L-Glutamate. L-Glutamate 5-semialdehyde + NAD+ + H2O <=> L-Glutamate + NADH + H+ (R00245, EC 1.2.1.88). Catalysed by 1-pyrroline-5-carboxylate dehydrogenase: pruA.
  3'-Phosphoadenylyl sulfate <=> Adenylyl sulfate. 3'-Phosphoadenylyl sulfate + H2O <=> Adenylyl sulfate + Orthophosphate (R00508, EC 3.1.3.7). Catalysed by 3'(2'), 5'-bisphosphate nucleotidase: H0P51_16615, H0P51_17680; bifunctional oligoribonuclease and PAP phosphatase NrnA: H0P51_10570.
  UDP-L-arabinose <=> UDP-L-arabinofuranose (R09009, EC 5.4.99.9). Catalysed by UDP-galactopyranose mutase: glf.
  sn-Glycerol 3-phosphate <=> Glycerol. sn-Glycerol 3-phosphate + H2O <=> Glycerol + Orthophosphate (R00841, EC 3.1.3.21). Catalysed by glycerol-1-phosphatase: H0P51_13435.
  sn-Glycerol 3-phosphate <=> Glycerone phosphate. sn-Glycerol 3-phosphate + NAD+ <=> Glycerone phosphate + NADH + H+ (R00842, EC 1.1.1.94). Catalysed by glycerol-3-phosphate dehydrogenase (NAD(P)+): H0P51_04555, H0P51_09500.
  sn-Glycerol 3-phosphate <=> Glycerone phosphate. sn-Glycerol 3-phosphate + NADP+ <=> Glycerone phosphate + NADPH + H+ (R00844, EC 1.1.1.94). Catalysed by glycerol-3-phosphate dehydrogenase (NAD(P)+): H0P51_04555, H0P51_09500.
  sn-Glycerol 3-phosphate <=> Glycerol. ATP + Glycerol <=> ADP + sn-Glycerol 3-phosphate (R00847, EC 2.7.1.30). Catalysed by glycerol kinase: glpK (H0P51_26645).
  sn-Glycerol 3-phosphate <=> Glycerone phosphate. sn-Glycerol 3-phosphate + FAD <=> Glycerone phosphate + FADH2 (R00848, EC 1.1.5.3). Catalysed by glycerol-3-phosphate dehydrogenase: H0P51_06095, H0P51_17380.
  Acylglycerone phosphate <=> O-Alkylglycerone phosphate. Acylglycerone phosphate + Long-chain alcohol <=> O-Alkylglycerone phosphate + Long-chain acid anion (R04311, EC 2.5.1.26). Catalysed by alkyldihydroxyacetonephosphate synthase: H0P51_07505, H0P51_17390.
  1,2-Diacyl-sn-glycerol <=> Phosphatidate. ATP + 1,2-Diacyl-sn-glycerol <=> ADP + Phosphatidate (R02240, EC 2.7.1.107). Catalysed by diacylglycerol kinase (ATP): H0P51_17395.
  N-Acetyl-D-glucosamine 6-phosphate <=> D-Glucosamine 6-phosphate. N-Acetyl-D-glucosamine 6-phosphate + H2O <=> D-Glucosamine 6-phosphate + Acetate (R02059, EC 3.5.1.25). Catalysed by N-acetylglucosamine-6-phosphate deacetylase: nagA (H0P51_05925).
  N-Acetyl-D-glucosamine 6-phosphate <=> N-Acetylmuramic acid 6-phosphate. (R)-Lactate + N-Acetyl-D-glucosamine 6-phosphate <=> N-Acetylmuramic acid 6-phosphate + H2O (R08555, EC 4.2.1.126). Catalysed by N-acetylmuramic acid 6-phosphate etherase: murQ (H0P51_07640).
  CDP-diacylglycerol <=> Phosphatidylglycerophosphate. CDP-diacylglycerol + sn-Glycerol 3-phosphate <=> CMP + Phosphatidylglycerophosphate (R01801, EC 2.7.8.5). Catalysed by CDP-diacylglycerol---glycerol-3-phosphate 3-phosphatidyltransferase: pgsA (H0P51_10890).
  CDP-diacylglycerol + Phosphatidylglycerol <=> Cardiolipin. Phosphatidylglycerol + CDP-diacylglycerol <=> Cardiolipin + CMP (R02030, EC 2.7.8.41). Catalysed by cardiolipin synthase (CMP-forming): H0P51_14680.
  D-Glucose 6-phosphate <=> D-Glucose. ATP + D-Glucose <=> ADP + D-Glucose 6-phosphate (R00299, EC 2.7.1.2). Catalysed by glucokinase: H0P51_04920.
  D-Glucose 6-phosphate <=> D-Fructose 6-phosphate (R00771, EC 5.3.1.9). Catalysed by glucose-6-phosphate isomerase: pgi.
  D-Glucose 6-phosphate <=> 1D-myo-Inositol 3-phosphate (R07324, EC 5.5.1.4). Catalysed by myo-inositol-1-phosphate synthase: H0P51_00310.
  Glutathione <=> Cys-Gly. Glutathione + H2O <=> Cys-Gly + L-Glutamate (R00494, EC 3.4.19.13). Catalysed by gamma-glutamyltranspeptidase / glutathione hydrolase: ggt (H0P51_25100).
  Cys-Gly <=> Glycine + L-Cysteine. Cys-Gly + H2O <=> L-Cysteine + Glycine (R00899, EC 3.4.11.1, 3.4.11.2). Catalysed by leucyl aminopeptidase: H0P51_17090; aminopeptidase N: pepN (H0P51_19180).
  Glutathione <=> (5-L-Glutamyl)-L-amino acid. Glutathione + L-Amino acid <=> Cys-Gly + (5-L-Glutamyl)-L-amino acid (R01262, EC 2.3.2.2). Catalysed by gamma-glutamyltranspeptidase / glutathione hydrolase: ggt.
  R-S-Glutathione <=> R-S-Cysteinylglycine. R-S-Glutathione + H2O <=> R-S-Cysteinylglycine + L-Glutamate (R03916, EC 2.3.2.2). Catalysed by gamma-glutamyltranspeptidase / glutathione hydrolase: ggt.
  R-S-Cysteinylglycine <=> S-Substituted L-cysteine. R-S-Cysteinylglycine + H2O <=> S-Substituted L-cysteine + Glycine (R04951, EC 3.4.11.1, 3.4.11.2). Catalysed by leucyl aminopeptidase: H0P51_17090; aminopeptidase N: pepN.
  Glutathione disulfide <=> Glutathione. Hydrogen peroxide + 2 Glutathione <=> Glutathione disulfide + 2 H2O (R00274, EC 1.11.1.9). Catalysed by glutathione peroxidase: H0P51_18105.
  L-Fuculose 1-phosphate <=> Glycerone phosphate. L-Fuculose 1-phosphate <=> Glycerone phosphate + (S)-Lactaldehyde (R02262, EC 4.1.2.17). Catalysed by L-fuculose-phosphate aldolase: H0P51_05310, H0P51_11670.
  Nitroalkane <=> Nitrite. Ethylnitronate + Oxygen + Reduced FMN <=> Acetaldehyde + Nitrite + FMN + H2O (R00025, EC 1.13.12.16). Catalysed by nitronate monooxygenase: H0P51_10700, H0P51_11430.
  Peptide <=> L-Proline. Peptide + H2O <=> L-Proline + Peptide (R00135, EC 3.4.11.5). Catalysed by proline iminopeptidase: pip (H0P51_03395), H0P51_24575.
  L-Asparagine <=> L-Aspartate. L-Asparagine + H2O <=> L-Aspartate + Ammonia (R00485, EC 3.5.1.1). Catalysed by L-asparaginase: H0P51_12670.
  L-Asparagine <=> L-Aspartate. ATP + L-Aspartate + L-Glutamine + H2O <=> AMP + Diphosphate + L-Asparagine + L-Glutamate (R00578, EC 6.3.5.4). Catalysed by asparagine synthase (glutamine-hydrolysing): H0P51_14075, asnB (H0P51_17020).
  ITP <=> IMP. ITP + H2O <=> IMP + Diphosphate (R00720, EC 3.6.1.66). Catalysed by XTP/dITP diphosphohydrolase: rdgB; nucleoside triphosphate diphosphatase: H0P51_02335, H0P51_22815.
  ITP <=> IDP. ATP + IDP <=> ADP + ITP (R00722, EC 2.7.4.6). Catalysed by nucleoside-diphosphate kinase: ndk.
  Ethanol <=> Acetaldehyde. Ethanol + NADP+ <=> Acetaldehyde + NADPH + H+ (R00746, EC 1.1.1.2). Catalysed by alcohol dehydrogenase (NADP+): H0P51_09010.
  Ethanol <=> Acetaldehyde. Ethanol + NAD+ <=> Acetaldehyde + NADH + H+ (R00754, EC 1.1.1.1). Catalysed by S-(hydroxymethyl)glutathione dehydrogenase / alcohol dehydrogenase: H0P51_15980, H0P51_25170; alcohol dehydrogenase, propanol-preferring: adhP, H0P51_14815, H0P51_22705.
  Mannitol <=> D-Fructose. Mannitol + NAD+ <=> D-Fructose + NADH + H+ (R00868, EC 1.1.1.67). Catalysed by mannitol 2-dehydrogenase: H0P51_03170.
  D-Sorbitol <=> D-Fructose. D-Sorbitol + NAD+ <=> D-Fructose + NADH + H+ (R00875, EC 1.1.1.14). Catalysed by L-iditol 2-dehydrogenase: H0P51_02155.
  Dolichyl phosphate D-mannose <=> GDP-mannose + Dolichyl phosphate. GDP-mannose + Dolichyl phosphate <=> GDP + Dolichyl phosphate D-mannose (R01009, EC 2.4.1.83). Catalysed by dolichol-phosphate mannosyltransferase: H0P51_12510, H0P51_16315.

The pathway described above: Metabolic pathways - Mycobacterium vicinigordonae
KEGG pathway mgor01100
